Nucleotide salvage pathway in Latilactobacillus sakei
Subsystem of Latilactobacillus_sakei_ELA214065_testmultiplegenomes (TheMEMOLab/SalmonMicrobialGenomeAtlas_SMGA), a genome-scale metabolic model of Latilactobacillus sakei. It holds 4 reactions and 4 genes.

- Adenine + 5-Phospho-alpha-D-ribose 1-diphosphate -> AMP + Diphosphate in the cytosol. Adenine Phosphoribosyltransferase (EC 2.4.2.7, 2.4.2.8), encoded by Latilactobacillus_sakei_ELA214065__testmultiplegenomes.RAST.CDS.1283.
- Guanine + 5-Phospho-alpha-D-ribose 1-diphosphate -> GMP + Diphosphate in the cytosol. Guanine Phosphoribosyltransferase (EC 2.4.2.22, 2.4.2.7, 2.4.2.8), encoded by Latilactobacillus_sakei_ELA214065__testmultiplegenomes.RAST.CDS.926.
- Hypoxanthine + 5-Phospho-alpha-D-ribose 1-diphosphate -> IMP + Diphosphate in the cytosol. Hypoxanthine Phosphoribosyltransferase (Hypoxanthine) (EC 2.4.2.8), encoded by Latilactobacillus_sakei_ELA214065__testmultiplegenomes.RAST.CDS.926.
- 5-Phospho-alpha-D-ribose 1-diphosphate + uracil -> Diphosphate + UMP in the cytosol. uracil phosphoribosyltransferase (EC 2.4.2.9), encoded by Latilactobacillus_sakei_ELA214065__testmultiplegenomes.RAST.CDS.1147 and Latilactobacillus_sakei_ELA214065__testmultiplegenomes.RAST.CDS.48.

Genes: Latilactobacillus_sakei_ELA214065__testmultiplegenomes.RAST.CDS.1283, Latilactobacillus_sakei_ELA214065__testmultiplegenomes.RAST.CDS.926, Latilactobacillus_sakei_ELA214065__testmultiplegenomes.RAST.CDS.1147, Latilactobacillus_sakei_ELA214065__testmultiplegenomes.RAST.CDS.48